Butanoate metabolism in Yersinia pseudotuberculosis serotype IB (strain PB1/+)
Subsystem of Path2Models BMID000000140483, a genome-scale metabolic model of Yersinia pseudotuberculosis serotype IB (strain PB1/+). It holds 17 reactions and 38 genes.
The model assigns no subsystems; reactions are grouped by the KEGG pathway of their KEGG reaction, so a group may be only a fragment of its pathway. Arrows are two-way because the pipeline did not curate directions.

1. Butanoyl-CoA:oxygen 2-oxidoreductase (MNXR54960_i), EC 1.3.3.6, 1.3.8.1, 1.3.8.7, 1.3.99.-, 1.3.99.2, 1.3.99.3
   H(+) + crotonoyl-CoA(4-) + FADH2 <=> H(+) + butanoyl-CoA + FAD  (intracellular)
   Genes: YPTS_0925
   KEGG R01175

2. butanal:NAD+ oxidoreductase (CoA-acylating) (MNXR5687_i), EC 1.2.1.10, 1.2.1.57
   H(+) + NADH(2-) + butanoyl-CoA <=> butanal + CoA + NAD(+)  (intracellular)
   Genes: YPTS_2171
   KEGG R01172

3. (S)-3-Hydroxybutanoyl-CoA:NAD+ oxidoreductase (MNXR2899_i), EC 1.1.1.157, 1.1.1.211, 1.1.1.35
   H(+) + NADH(2-) + acetoacetyl-CoA(4-) <=> (S)-3-hydroxybutanoyl-CoA(4-) + NAD(+)  (intracellular)
   Genes: YPTS_0283 or YPTS_2733
   KEGG R01975

4. (S)-3-Hydroxybutanoyl-CoA hydro-lyase (MNXR1863_i), EC 4.2.1.-, 4.2.1.116, 4.2.1.17, 4.2.1.55
   H2O + crotonoyl-CoA(4-) <=> (S)-3-hydroxybutanoyl-CoA(4-)  (intracellular)
   Genes: YPTS_0283 or YPTS_2733
   KEGG R03026

5. (S)-3-Hydroxybutanoyl-CoA 3-epimerase (MNXR6494_i), EC 5.1.2.3
   (R)-3-hydroxybutanoyl-CoA(4-) <=> (S)-3-hydroxybutanoyl-CoA(4-)  (intracellular)
   Genes: YPTS_0283 or YPTS_2733
   KEGG R03276

6. (S)-3-Hydroxybutanoyl-CoA:NADP+ oxidoreductase (MNXR5688_i), EC 1.1.1.157, 1.1.1.35
   H(+) + acetoacetyl-CoA(4-) + NADPH <=> (S)-3-hydroxybutanoyl-CoA(4-) + NADP(+)  (intracellular)
   Genes: YPTS_0283 or YPTS_2733
   KEGG R01976

7. Succinate-semialdehyde:NADP+ oxidoreductase (MNXR4910_i), EC 1.2.1.16, 1.2.1.79
   2 H(+) + succinate(2-) + NADPH <=> 4-oxobutanoate + H2O + NADP(+)  (intracellular)
   Genes: YPTS_1415 or YPTS_3731 or MetaCyc_GHIH_3871_MONOMER
   KEGG R00714

8. Succinate-semialdehyde:NAD+ oxidoreductase (MNXR4909_i), EC 1.2.1.16, 1.2.1.24
   2 H(+) + NADH(2-) + succinate(2-) <=> 4-oxobutanoate + H2O + NAD(+)  (intracellular)
   Genes: YPTS_1415 or YPTS_3731 or MetaCyc_GHIH_3871_MONOMER
   KEGG R00713

9. (R)-Malate:NAD+ oxidoreductase (decarboxylating) (MNXR3382_i), EC 1.1.1.83
   (R)-malate(2-) + NAD(+) <=> NADH(2-) + CO(2) + pyruvate  (intracellular)
   Genes: YPTS_2627
   KEGG R00215

10. pyruvate:pyruvate acetaldehydetransferase (decarboxylating) (MNXR392_i), EC 2.2.1.6, 4.1.3.18
   H(+) + 2 pyruvate <=> CO(2) + 2-acetyllactate  (intracellular)
   Genes: YPTS_0143 or YPTS_0144 or YPTS_0702 or YPTS_0703 or YPTS_2294 or YPTS_2295 or MetaCyc_GHIH_233_MONOMER or MetaCyc_GHIH_234_MONOMER or MetaCyc_GHIH_807_MONOMER or MetaCyc_GHIH_2418_MONOMER or MetaCyc_GHIH_2419_MONOMER or MetaCyc_GHIH_806_MONOMER
   KEGG R00006, R00226

11. pyruvate:ferredoxin 2-oxidoreductase (CoA-acetylating) (MNXR56605_i), EC 1.2.7.-, 1.2.7.1
   H(+) + CO(2) + reduced ferredoxin + acetyl-CoA(4-) <=> CoA + oxidized ferredoxin + pyruvate  (intracellular)
   Genes: YPTS_0124 or YPTS_0743 or YPTS_0744 or YPTS_0745 or YPTS_1509 or YPTS_2329
   KEGG R01196

12. Acetyl-CoA:formate C-acetyltransferase (MNXR4175_i), EC 1.97.1.4, 2.3.1.54
   CoA + pyruvate <=> acetyl-CoA(4-) + formate  (intracellular)
   Genes: YPTS_1509 or YPTS_0124 or YPTS_0743 or YPTS_0744 or YPTS_0745 or MetaCyc_GHIH_1628_MONOMER
   KEGG R00212

13. acetyl-CoA:acetoacetyl-CoA C-acetyltransferase (thioester-hydrolysing, carboxymethyl-forming) (MNXR2982_i), EC 2.3.3.10, 4.1.3.5
   H(+) + CoA + (3S)-3-hydroxy-3-methylglutaryl-CoA(5-) <=> acetoacetyl-CoA(4-) + H2O + acetyl-CoA(4-)  (intracellular)
   Genes: YPTS_1582
   KEGG R01978

14. 4-aminobutyrate transaminase (pyruvate dependent) (MNXR22781_i), EC 2.6.1.-, 2.6.1.96
   4-oxobutanoate + L-alanine zwitterion <=> 4-aminobutanoate + pyruvate  (intracellular)
   Genes: YPTS_2916
   KEGG R10178

15. 4-aminobutanoate:2-oxoglutarate aminotransferase (MNXR30569_i), EC 2.6.1.19
   4-oxobutanoate + L-glutamate <=> 4-aminobutanoate + 2-oxoglutarate  (intracellular)
   Genes: YPTS_2916 or MetaCyc_GHIH_3048_MONOMER
   KEGG R01648

16. Butanoyl-CoA:(acceptor) 2,3-oxidoreductase (MNXR410_i), EC 1.3.1.44, 1.3.8.1, 1.3.99.2
   H(+) + NADH(2-) + crotonoyl-CoA(4-) <=> butanoyl-CoA + NAD(+)  (intracellular)
   Genes: YPTS_0925
   KEGG R01171

17. Succinate:ubiquinone oxidoreductase (MNXR35686_i), EC 1.3.5.1
   succinate(2-) + Ubiquinone <=> Ubiquinol + fumarate(2-)  (intracellular)
   Genes: YPTS_0436 or YPTS_0437 or YPTS_0438 or YPTS_0439 or YPTS_1220 or YPTS_1221 or YPTS_1222 or YPTS_1223
   KEGG R02164